compared_prob_original (marichards/methanococcus): Transport
Organism: an organism or community that the file does not name
47 reactions and 33 genes.
The model file names no subsystems; reactions are grouped by the subsystem or pathway that their identifiers have in BiGG, VMH, KEGG or MetaCyc, so a group may be only a fragment of its pathway.

reaction | equation | compartment | EC | gene rule | PMID
Orthophosphate-ABC transport | H2O [cytosol] + ATP [cytosol] + Phosphate [extracellular space] -> H [cytosol] + 2 Phosphate [cytosol] + ADP [cytosol] | several | 3.6.3.27, 3.A.1.7.-, 7.3.2.1 | fig|267377.1.peg.1098 and (fig|267377.1.peg.345 or fig|267377.1.peg.1095) and fig|267377.1.peg.1097 and fig|267377.1.peg.1096 | -
potassium transport out via proton antiport | H [extracellular space] + K [cytosol] <-> H [cytosol] + K [extracellular space] | several | 2.A.37.-.- | fig|267377.1.peg.1430 or fig|267377.1.peg.1599 | -
Nitrate-ABC transport | H2O [cytosol] + ATP [cytosol] + Nitrate [extracellular space] -> H [cytosol] + Phosphate [cytosol] + ADP [cytosol] + Nitrate [cytosol] | several | 3.6.3.26, 7.3.2.e | fig|267377.1.peg.1260 | -
Na+:proline symport | Na [extracellular space] + L-Proline [extracellular space] <-> Na [cytosol] + L-Proline [cytosol] | several | - | (fig|267377.1.peg.1700 or fig|267377.1.peg.220) or fig|267377.1.peg.221 | -
PIt8 | Phosphate [extracellular space] + 3 Na [extracellular space] <-> Phosphate [cytosol] + 3 Na [cytosol] | several | 2.A.58.-.- | fig|267377.1.peg.666 | -
Proton sodium antiport | H [cytosol] + Na [extracellular space] <-> H [extracellular space] + Na [cytosol] | several | - | fig|267377.1.peg.864 or (unknown gene and (fig|267377.1.peg.679 or fig|267377.1.peg.587 or fig|267377.1.peg.707)) or (fig|267377.1.peg.679 or fig|267377.1.peg.587 or fig|267377.1.peg.707) | -
L-Proline-ABC transport | H2O [cytosol] + ATP [cytosol] + L-Proline [extracellular space] -> H [cytosol] + Phosphate [cytosol] + ADP [cytosol] + L-Proline [cytosol] | several | 3.6.3.22 | fig|267377.1.peg.868 or fig|267377.1.peg.866 | -
Taurine-ABC transport | H2O [cytosol] + ATP [cytosol] + Taurine [extracellular space] -> H [cytosol] + Phosphate [cytosol] + ADP [cytosol] + Taurine [cytosol] | several | 3.6.3.36, 3.A.1.17.- | fig|267377.1.peg.1260 | -
L-Glutamine-ABC transport | H2O [cytosol] + ATP [cytosol] + L-Glutamine [extracellular space] -> H [cytosol] + Phosphate [cytosol] + ADP [cytosol] + L-Glutamine [cytosol] | several | 3.6.3.21, 7.4.2.1 | unknown gene and fig|267377.1.peg.1224 and unknown gene | -
Betaine-ABC transport | H2O [cytosol] + ATP [cytosol] + BET [extracellular space] -> H [cytosol] + Phosphate [cytosol] + ADP [cytosol] + BET [cytosol] | several | 3.A.1.12.- | fig|267377.1.peg.868 or fig|267377.1.peg.866 | -
Hypoxanthine ion-coupled transport | H [extracellular space] + HYXN [extracellular space] <-> H [cytosol] + HYXN [cytosol] | several | - | fig|267377.1.peg.689 | -
iron (II) transport via ABC system | H2O [cytosol] + ATP [cytosol] + Fe2 [extracellular space] -> H [cytosol] + Phosphate [cytosol] + ADP [cytosol] + Fe2 [cytosol] | several | - | fig|267377.1.peg.630 | -
chlorideion transport out via diffusion | Cl- [extracellular space] <-> Cl- [cytosol] | several | - | unknown gene | -
formate transport in via proton symport | H [extracellular space] + Formate [extracellular space] <-> H [cytosol] + Formate [cytosol] | several | - | fig|267377.1.peg.1301 | -
formate hydrogenlyase | Formate [cytosol] + H [extracellular space] -> CO2 [cytosol] + H2 [cytosol] | several | - | - | -
Eha | Oxidizedferredoxin [cytosol] + 2 Na [extracellular space] + H2 [cytosol] -> 2 H [cytosol] + Reducedferredoxin [cytosol] + 2 Na [cytosol] | several | - | - | -
H(2)-dependent methylenetetrahydromethanopterin dehydrogenase | H2 [cytosol] + Reduced_coenzyme_F420 [cytosol] + 5_10-Methenyltetrahydromethanopterin [cytosol] <-> H [extracellular space] + Coenzyme_F420 [cytosol] + 5_10-Methylenetetrahydromethanopterin [cytosol] | several | - | - | -
cytosine transport in via proton symport | H [extracellular space] + Cytosine [extracellular space] <-> H [cytosol] + Cytosine [cytosol] | several | - | unknown gene and fig|267377.1.peg.789 | -
sulfate transport in via proton symport | H [extracellular space] + Sulfate [extracellular space] <-> H [cytosol] + Sulfate [cytosol] | several | 2.A.53.-.- | fig|267377.1.peg.529 or fig|267377.1.peg.663 | -
Uracil ion-coupled transport | H [extracellular space] + Uracil [extracellular space] <-> H [cytosol] + Uracil [cytosol] | several | 2.A.40.-.- | fig|267377.1.peg.681 | -
cobalt transport in/out via permease (no H+) | Co2 [cytosol] <-> Co2 [extracellular space] | several | - | fig|267377.1.peg.711 or fig|267377.1.peg.1108 | -
Thiamin-ABC transport | H2O [cytosol] + ATP [cytosol] + Thiamin [extracellular space] -> H [cytosol] + Phosphate [cytosol] + ADP [cytosol] + Thiamin [cytosol] | several | 7.6.2.p | unknown genes and (fig|267377.1.peg.110 or fig|267377.1.peg.1518) | -
Urea transport via facilitate diffusion | Urea [extracellular space] <-> Urea [cytosol] | several | - | unknown gene | -
Fe3+-ABC transport | H2O [cytosol] + ATP [cytosol] + fe3 [extracellular space] -> H [cytosol] + Phosphate [cytosol] + ADP [cytosol] + fe3 [cytosol] | several | 3.6.3.30, 7.2.2.e | unknown gene | -
H2Ot5 | H2O [cytosol] -> H2O [extracellular space] | several | - | unknown gene | -
CO2 transport via diffusion | CO2 [extracellular space] <-> CO2 [cytosol] | several | - | unknown gene | -
O2 transport via diffusion | O2 [extracellular space] <-> O2 [cytosol] | several | - | unknown gene | -
zinc transport out via ABC system | H [cytosol] + Phosphate [cytosol] + ADP [cytosol] + Zn2 [extracellular space] -> H2O [cytosol] + ATP [cytosol] + Zn2 [cytosol] | several | 3.6.3.5, 7.2.2.j | unknown gene | -
Fatty acid permease | ddca [extracellular space] -> ddca [cytosol] | several | - | unknown gene | -
NMN permease | Nicotinamide_ribonucleotide [extracellular space] -> Nicotinamide_ribonucleotide [cytosol] | several | - | unknown gene | -
FOLt | H [extracellular space] + Folate [extracellular space] -> H [cytosol] + Folate [cytosol] | several | - | unknown gene | -
Copper transport via ABC system | H2O [cytosol] + ATP [cytosol] + Cu2 [extracellular space] -> H [cytosol] + Phosphate [cytosol] + ADP [cytosol] + Cu2 [cytosol] | several | - | fig|267377.1.peg.1165 | -
spermine irreversible uniport | Spermine [extracellular space] -> Spermine [cytosol] | several | - | unknown gene | -
manganese transport in via proton symport | H [extracellular space] + Mn2 [extracellular space] -> H [cytosol] + Mn2 [cytosol] | several | 2.A.55.-.- | unknown gene | -
calcium efflux  via ABC system | H [cytosol] + Phosphate [cytosol] + ADP [cytosol] + Ca2 [extracellular space] -> H2O [cytosol] + ATP [cytosol] + Ca2 [cytosol] | several | 3.6.3.-, 3.6.3.8, 7.2.2.h | unknown gene | -
Dephospho-CoA transporter | 2 H [extracellular space] + Dephospho-CoA [extracellular space] -> 2 H [cytosol] + Dephospho-CoA [cytosol] | several | - | unknown gene | -
Octadecenoate (n-C18:1) transport in via uniport | octadecenoate [extracellular space] -> octadecenoate [cytosol] | several | - | unknown gene | -
Menaquinone transport | Menaquinone_7 [extracellular space] -> Menaquinone_7 [cytosol] | several | - | unknown gene | -
Cobinamide transport via ABC system | H2O [cytosol] + ATP [cytosol] + Cobinamide [extracellular space] -> H [cytosol] + Phosphate [cytosol] + ADP [cytosol] + Cobinamide [cytosol] | several | 7.6.2.g | unknown gene | -
Octadecanoate transport via proton symport | H [extracellular space] + Octadecanoate (n-C18:0) [extracellular space] -> H [cytosol] + Octadecanoate (n-C18:0) [cytosol] | several | - | unknown gene | -
oxidized glutathione irreversible uniport | Oxidized_glutathione [extracellular space] -> Oxidized_glutathione [cytosol] | several | - | unknown gene | -
Tetradecanoate transport via proton symport | H [extracellular space] + Myristic_acid [extracellular space] -> H [cytosol] + Myristic_acid [cytosol] | several | - | unknown gene | -
Ammonia transport via diffusion | NH3 [extracellular space] -> NH3 [cytosol] | several | - | fig|267377.1.peg.68 and fig|267377.1.peg.65 | -
ATP_synthase | Phosphate [cytosol] + ADP [cytosol] + 4 H [extracellular space] -> 3 H [cytosol] + H2O [cytosol] + ATP [cytosol] | several | - | - | -
EC 2.3.3.1 | CoA [cytosol] + H [extracellular space] + Citrate [cytosol] <-> Acetyl-CoA [cytosol] + H2O [cytosol] + Oxaloacetate [cytosol] | several | - | - | -
magnesium transport in/out via permease (no H+) | Mg [cytosol] <-> Mg [extracellular space] | several | 1.A.35.-.- | fig|267377.1.peg.711 or fig|267377.1.peg.1108 | -
magnesium transport via ABC system | H2O [cytosol] + Mg [extracellular space] + ATP [cytosol] -> H [cytosol] + Mg [cytosol] + Phosphate [cytosol] + ADP [cytosol] | several | 3.6.3.2, 7.2.2.m | unknown gene | -

Genes: fig|267377.1.peg.711, fig|267377.1.peg.1108, fig|267377.1.peg.1098, fig|267377.1.peg.345, fig|267377.1.peg.1095, fig|267377.1.peg.1097, fig|267377.1.peg.1096, fig|267377.1.peg.1430, fig|267377.1.peg.1599, fig|267377.1.peg.1260, fig|267377.1.peg.1700, fig|267377.1.peg.220, fig|267377.1.peg.221, fig|267377.1.peg.868, fig|267377.1.peg.866, fig|267377.1.peg.666, fig|267377.1.peg.1224, fig|267377.1.peg.689, fig|267377.1.peg.630, fig|267377.1.peg.1301, fig|267377.1.peg.789, fig|267377.1.peg.529, fig|267377.1.peg.663, fig|267377.1.peg.864, fig|267377.1.peg.679, fig|267377.1.peg.587, fig|267377.1.peg.707, fig|267377.1.peg.681, fig|267377.1.peg.110, fig|267377.1.peg.1518, fig|267377.1.peg.1165, fig|267377.1.peg.68, fig|267377.1.peg.65